Fatty acid ester pathway in Saccharomyces cerevisiae S288C
Subsystem of tarmod4 (hongzhonglu/AlphaGEM), a genome-scale metabolic model of Saccharomyces cerevisiae S288C. It holds 19 reactions and 56 genes.

reaction | equation | compartment | EC | gene rule | PMID
r_4632: alcohol acetyltransferase (hexanol) | acetyl-CoA + hexanol <-> coenzyme A + hexyl acetate | mitochondrion | 2.3.1.84 | Q09710 or O42881 or O94437 | -
r_4649: mitochondrial ethanol O-acetyltransferase | acetyl-CoA + ethanol -> coenzyme A + ethyl acetate | mitochondrion | 2.3.1.268 | O42881 or O94437 | -
r_4651: pyruvate decarboxylase (aldedyde-forming) | 2-oxobutanoate + H+ -> carbon dioxide + propanal | cytosol | 4.1.1.1 | Q9P7P6 or Q92345 or Q9Y7M1 or Q09737 or O42873 | -
r_4652: aldehyde dehydrogenase (1-propanol, NAD) | H+ + NADH + propanal -> NAD + propanol | cytosol | 1.1.1.-, 1.1.1.1, 1.1.1.284 | P78870 or O94564 or Q9P6I8 or O42909 or O74822 or Q9P7F4 or Q9C0Y6 or O74540 or P36624 or Q10488 or P00332 or O74489 | -
r_4693: alcohol acetyltransferase (propanol) | acetyl-CoA + propanol -> coenzyme A + propyl acetate | cytosol | 2.3.1.84 | Q09710 or O42881 or O94437 | -
r_4654: aldehyde dehydrogenase (1-propanol, NADP) | H+ + NADPH + propanal -> NADP(+) + propanol | cytosol | 1.1.1.-, 1.1.1.2 | O13848 or Q09923 or O59826 or O94521 or O14295 or O14088 or Q9USV2 or O74540 or P78870 or O94564 or Q9P6I8 or O42909 or O74822 or Q9C0Y6 or Q9P7F4 or P36624 or Q10494 or O42888 or Q10488 or P00332 or O74489 or G2TRN6 or O94315 or Q9P7U2 or Q9C1X5 or O14125 | -
r_4678: aldehyde dehydrogenase | H2O + NAD + propanal <-> H+ + NADH + propionate | cytosol | 1.2.1.5 | O59808 or Q9UTM8 or O74766 or Q9URW9 or O14293 | -
r_4653: aldehyde dehydrogenase (1-propanol, NAD) | H+ + NADH + propanal -> NAD + propanol | mitochondrion | 1.1.1.1 | Q09669 or P78870 or O94564 or Q9P6I8 or O42909 or O74822 or Q9P7F4 or Q9C0Y6 or O74540 or P36624 or Q10488 or P00332 or O74489 | -
r_4660: 2-oxo acid decarboxylase | 4-methylthio-2-oxobutanoate + H+ <-> carbon dioxide + methional | cytosol | 4.1.1.1 | Q9Y7S6 or O94570 or O14192 or P36605 or Q10089 or O13940 or Q9P7L5 or Q9US34 or O74548 or O13837 or O94492 or O94431 or O94562 | -
r_4661: aldehyde dehydrogenase (methionol, NAD) | H+ + NADH + methional -> NAD + methionol | cytosol | 1.1.1.-, 1.1.1.1, 1.1.1.284 | P78870 or O94564 or Q9P6I8 or O42909 or O74822 or Q9P7F4 or Q9C0Y6 or O74540 or P36624 or Q10488 or P00332 or O74489 | -
r_4690: alcohol acetyltransferase (methionol) | acetyl-CoA + methionol -> coenzyme A + methionyl acetate | cytosol | 2.3.1.84 | Q09710 or O42881 or O94437 | -
r_4663: aldehyde dehydrogenase (methionol, NADP) | H+ + NADPH + methional -> NADP(+) + methionol | cytosol | 1.1.1.-, 1.1.1.2 | O13848 or Q09923 or O59826 or O94521 or O14295 or O14088 or Q9USV2 or O74540 or P78870 or O94564 or Q9P6I8 or O42909 or O74822 or Q9C0Y6 or Q9P7F4 or P36624 or Q10494 or O42888 or Q10488 or P00332 or O74489 or G2TRN6 or O94315 or Q9P7U2 or Q9C1X5 or O14125 | -
r_4662: aldehyde dehydrogenase (methionol, NAD) | H+ + NADH + methional -> NAD + methionol | mitochondrion | 1.1.1.1 | Q09669 or P78870 or O94564 or Q9P6I8 or O42909 or O74822 or Q9P7F4 or Q9C0Y6 or O74540 or P36624 or Q10488 or P00332 or O74489 | -
r_4669: pyruvate decarboxylase (hydroxy-phenyl) | 3-(4-hydroxyphenyl)pyruvate + H+ -> carbon dioxide + (4-hydroxyphenyl)acetaldehyde | cytosol | 4.1.1.1 | Q9P7P6 or Q92345 or Q9Y7M1 or Q09737 or O42873 | -
r_4670: aldehyde dehydrogenase (tyrosol, NAD) | H+ + NADH + (4-hydroxyphenyl)acetaldehyde -> NAD + tyrosol | cytosol | 1.1.1.-, 1.1.1.1, 1.1.1.284 | P78870 or O94564 or Q9P6I8 or O42909 or O74822 or Q9P7F4 or Q9C0Y6 or O74540 or P36624 or Q10488 or P00332 or O74489 | -
r_4687: alcohol acetyltransferase (tyrosol) | acetyl-CoA + tyrosol -> coenzyme A + tyrosyl acetate | cytosol | 2.3.1.84 | Q09710 or O42881 or O94437 | -
r_4672: aldehyde dehydrogenase (tyrosol, NADP) | H+ + NADPH + (4-hydroxyphenyl)acetaldehyde -> NADP(+) + tyrosol | cytosol | 1.1.1.-, 1.1.1.2 | O13848 or Q09923 or O59826 or O94521 or O14295 or O14088 or Q9USV2 or O74540 or P78870 or O94564 or Q9P6I8 or O42909 or O74822 or Q9C0Y6 or Q9P7F4 or P36624 or Q10494 or O42888 or Q10488 or P00332 or O74489 or G2TRN6 or O94315 or Q9P7U2 or Q9C1X5 or O14125 | -
r_4671: aldehyde dehydrogenase (tyrosol, NAD) | H+ + NADH + (4-hydroxyphenyl)acetaldehyde -> NAD + tyrosol | mitochondrion | 1.1.1.1 | Q09669 or P78870 or O94564 or Q9P6I8 or O42909 or O74822 or Q9P7F4 or Q9C0Y6 or O74540 or P36624 or Q10488 or P00332 or O74489 | -
r_4679: short-chain-fatty-acid-CoA ligase (propionate) | ATP + coenzyme A + propionate <-> AMP + diphosphate + propionyl-CoA | compartment p | 6.2.1.3 | Q9P7D7 or O74976 or O60135 | -